AGORA2 Streptococcus pneumoniae GA19690: Pyrimidine synthesis
Organism: Streptococcus pneumoniae GA19690
22 reactions and 15 genes.

1. Carbamoyl-Phosphate Synthase (Glutamine-Hydrolysing) (CBPS), EC 6.3.5.5
   2 ATP + L-glutamine + H2O + Bicarbonate -> 2 ADP + Carbamoyl phosphate + L-glutamate + 2 H+ + phosphate  (cytosol)
   Genes: 760800.3.1317_1.peg or 760800.3.1318_4.peg

2. aspartate carbamoyltransferase (ASPCT), EC 2.1.3.2
   L-aspartate + Carbamoyl phosphate -> N-Carbamoyl-L-aspartate + H+ + phosphate  (cytosol)
   Genes: 760800.3.1319_5.peg

3. Dihydroorotase (DHORTS), EC 3.5.2.3
   (S)-dihydroorotate + H2O <-> N-Carbamoyl-L-aspartate + H+  (cytosol)
   Genes: 760800.3.1217_6.peg

4. CTP Synthase (Glutamine) (CTPS2), EC 6.3.4.2
   ATP + L-glutamine + H2O + UTP -> ADP + CTP + L-glutamate + 2 H+ + phosphate  (cytosol)
   Genes: 760800.3.432_19.peg

5. Fumarate dependent DHORD (DHORDfum), EC 1.3.98.1
   (S)-dihydroorotate + Fumarate -> Orotate + Succinate  (cytosol)
   Genes: 760800.3.677_9.peg

6. Orotidine-5-phosphate pyrophosphate phosphoribosyltransferase (OROTPT), EC 2.4.2.10
   Orotate + 5-Phospho-alpha-D-ribose 1-diphosphate -> Orotidine 5-phosphate + Diphosphate  (cytosol)
   Genes: 760800.3.617_13.peg

7. Orotidine-5-Phosphate Decarboxylase (OMPDC), EC 4.1.1.23
   H+ + Orotidine 5-phosphate -> CO2 + UMP  (cytosol)
   Genes: 760800.3.616_14.peg

8. Uridine Kinase (ATP:Uridine) (URIK1), EC 2.7.1.213, 2.7.1.48
   ATP + Uridine -> ADP + H+ + UMP  (cytosol)
   Genes: SPAR59_RS09140

9. cytidine kinase (dCTP:Cytidine) (URIK10), EC 2.7.1.48
   Cytidine + dCTP -> CMP + dCDP + H+  (cytosol)
   Genes: SPAR59_RS09140

10. cytidine kinase (dUTP:Cytidine) (URIK11), EC 2.7.1.48
   Cytidine + dUTP -> CMP + dUDP + H+  (cytosol)
   Genes: SPAR59_RS09140

11. cytidine kinase (dATP:Cytidine) (URIK12), EC 2.7.1.48
   Cytidine + dATP -> CMP + dADP + H+  (cytosol)
   Genes: SPAR59_RS09140

12. cytidine kinase (dGTP:Cytidine) (URIK13), EC 2.7.1.48
   Cytidine + dGTP -> CMP + dGDP + H+  (cytosol)
   Genes: SPAR59_RS09140

13. cytidine kinase (dTTP:Cytidine) (URIK14), EC 2.7.1.48
   Cytidine + dTTP -> CMP + dTDP + H+  (cytosol)
   Genes: SPAR59_RS09140

14. uridine kinase (GTP:Uridine) (URIK2), EC 2.7.1.48
   GTP + Uridine -> GDP + H+ + UMP  (cytosol)
   Genes: SPAR59_RS09140

15. uridine kinase (ITP:Uridine) (URIK3), EC 2.7.1.48
   ITP(3-) + Uridine -> H+ + IDP(3-) + UMP  (cytosol)
   Genes: SPAR59_RS09140

16. uridine kinase (UTP:Uridine) (URIK4), EC 2.7.1.48
   Uridine + UTP -> H+ + UDP + UMP  (cytosol)
   Genes: SPAR59_RS09140

17. uridine kinase (dCTP:Uridine) (URIK5), EC 2.7.1.48
   dCTP + Uridine -> dCDP + H+ + UMP  (cytosol)
   Genes: SPAR59_RS09140

18. uridine kinase (dUTP:Uridine) (URIK6), EC 2.7.1.48
   dUTP + Uridine -> dUDP + H+ + UMP  (cytosol)
   Genes: SPAR59_RS09140

19. uridine kinase (dATP:Uridine) (URIK7), EC 2.7.1.48
   dATP + Uridine -> dADP + H+ + UMP  (cytosol)
   Genes: SPAR59_RS09140

20. uridine kinase (dGTP:Uridine) (URIK8), EC 2.7.1.48
   dGTP + Uridine -> dGDP + H+ + UMP  (cytosol)
   Genes: SPAR59_RS09140

21. uridine kinase (dTTP:Uridine) (URIK9), EC 2.7.1.48
   dTTP + Uridine -> dTDP + H+ + UMP  (cytosol)
   Genes: SPAR59_RS09140

22. yUMP synthetase (YUMPS), EC 4.2.1.70
   alpha-D-Ribose 5-phosphate + uracil <-> H2O + Pseudouridine 5-phosphate  (cytosol)
   Genes: (SPAR59_RS09150 and SPAR59_RS10770) or (unknown gene and SPAR59_RS07835 and unknown gene and (SPAR59_RS04395 or SPAR59_RS05990) and SPAR59_RS12050 and unknown gene)